One subsystem of iCyc792 (Fxe/biomodels), a genome-scale metabolic model of an organism or community that the file does not name: 9 reactions and 8 genes.
The model file names no subsystems; reactions are grouped by the subsystem or pathway that their identifiers have in BiGG, VMH, KEGG or MetaCyc, so a group may be only a fragment of its pathway.

- NADH + H+ + Dihydrodipicolinate => NAD + tetrahydrodipicolinate in the cytosol. 2,3,4,5-Tetrahydrodipicolinate:NAD+ oxidoreductase (EC 1.3.1.26), encoded by PCC7424_0311.
- 2-Oxoglutarate + LL-2,6-Diaminopimelate <=> L-Glutamate + H2O + H+ + tetrahydrodipicolinate in the cytosol. LL-2,6-diaminoheptanedioate:2-oxoglutarate aminotransferase (EC 2.6.1.83), encoded by PCC7424_4059.
- H+ + NADPH + Dihydrodipicolinate => NADP + tetrahydrodipicolinate in the cytosol. 2,3,4,5-Tetrahydrodipicolinate:NADP+ oxidoreductase (EC 1.3.1.26), encoded by PCC7424_0311.
- 2-Oxoglutarate + H2O + Acetyl-CoA => H+ + CoA + Homocitrate in the cytosol. 2-Hydroxybutane-1,2,4-tricarboxylate 2-oxoglutarate-lyase (EC 4.1.3.21), encoded by PCC7424_2127.
- H2O + N-Succinyl-L-2,6-diaminopimelate <=> Succinate + LL-2,6-Diaminopimelate in the cytosol. N-Succinyl-LL-2,6-diaminoheptanedioate amidohydrolase (EC 3.5.1.18), encoded by PCC7424_3557.
- LL-2,6-Diaminopimelate <=> meso-2,6-Diaminopimelate in the cytosol. LL-2,6-Diaminoheptanedioate 2-epimerase (EC 5.1.1.7), encoded by PCC7424_5143.
- H+ + meso-2,6-Diaminopimelate => CO2 + L-Lysine in the cytosol. meso-2,6-Diaminoheptanedioate carboxy-lyase (EC 4.1.1.20), encoded by PCC7424_0842.
- ATP + meso-2,6-Diaminopimelate + UDP-N-acetylmuramoyl-L-alanyl-D-glutamate => H+ + ADP + Phosphate + UDP-N-acetylmuramoyl-L-alanyl-D-gamma-glutamyl-meso-2-6-diaminopimelate in the cytosol. UDP-N-acetylmuramoyl-L-alanyl-D-glutamate:meso-2,6- (EC 6.3.2.13), encoded by PCC7424_4221.
- ATP + Ala-Ala + UDP-N-acetylmuramoyl-L-alanyl-D-gamma-glutamyl-meso-2-6-diaminopimelate => H+ + ADP + Phosphate + UDP-N-acetylmuramoyl-L-alanyl-D-glutamyl-6-carboxy-L-lysyl-D-alanyl- D-alanine in the cytosol. UDP-N-acetylmuramoyl-L-alanyl-D-glutamyl-meso-2,6- (EC 6.3.2.15), encoded by PCC7424_2000.

Genes: PCC7424_0842, PCC7424_5143, PCC7424_4221, PCC7424_0311, PCC7424_4059, PCC7424_2000, PCC7424_2127, PCC7424_3557

Subsystem: Lysine biosynthesis